Pathway: Aminoacyl-tRNA biosynthesis - Staphylococcus aureus MS4
KEGG pathway sams00970
Organism: Staphylococcus aureus MS4 (Prokaryotes > Bacteria > Bacilli > Staphylococcus)
Genes are placed on KEGG's reference pathway by orthology. The organism may not use every step.
Class: Genetic Information Processing > Translation

## Reactions
- L-Tyrosine => L-Tyrosyl-tRNA(Tyr). ATP + L-Tyrosine + tRNA(Tyr) <=> AMP + Diphosphate + L-Tyrosyl-tRNA(Tyr) (R02918, EC 6.1.1.1). Catalysed by tyrosyl-tRNA synthetase: NI36_09260.
- L-Alanine => L-Alanyl-tRNA. ATP + L-Alanine + tRNA(Ala) <=> AMP + Diphosphate + L-Alanyl-tRNA (R03038, EC 6.1.1.7). Catalysed by alanyl-tRNA synthetase: alaS (NI36_08705).
- L-Arginine => L-Arginyl-tRNA(Arg). ATP + L-Arginine + tRNA(Arg) <=> AMP + Diphosphate + L-Arginyl-tRNA(Arg) (R03646, EC 6.1.1.19). Catalysed by arginyl-tRNA synthetase: argS (NI36_03050).
- L-Asparagine => L-Asparaginyl-tRNA(Asn). ATP + L-Asparagine + tRNA(Asn) <=> AMP + Diphosphate + L-Asparaginyl-tRNA(Asn) (R03648, EC 6.1.1.22). Catalysed by asparaginyl-tRNA synthetase: asnC (NI36_07185).
- L-Cysteine => L-Cysteinyl-tRNA(Cys). ATP + L-Cysteine + tRNA(Cys) <=> AMP + Diphosphate + L-Cysteinyl-tRNA(Cys) (R03650, EC 6.1.1.16). Catalysed by cysteinyl-tRNA synthetase: NI36_02635.
- L-Glutamate => L-Glutamyl-tRNA(Gln). ATP + L-Glutamate + tRNA(Gln) <=> AMP + Diphosphate + L-Glutamyl-tRNA(Gln) (R03651, EC 6.1.1.24). Catalysed by nondiscriminating glutamyl-tRNA synthetase: NI36_02625.
- Glycine => Glycyl-tRNA(Gly). ATP + Glycine + tRNA(Gly) <=> AMP + Diphosphate + Glycyl-tRNA(Gly) (R03654, EC 6.1.1.14). Catalysed by glycyl-tRNA synthetase: NI36_08435.
- L-Histidine => L-Histidyl-tRNA(His). ATP + L-Histidine + tRNA(His) <=> AMP + Diphosphate + L-Histidyl-tRNA(His) (R03655, EC 6.1.1.21). Catalysed by histidyl-tRNA synthetase: NI36_08770.
- L-Isoleucine => L-Isoleucyl-tRNA(Ile). ATP + L-Isoleucine + tRNA(Ile) <=> AMP + Diphosphate + L-Isoleucyl-tRNA(Ile) (R03656, EC 6.1.1.5). Catalysed by isoleucyl-tRNA synthetase: ileS (NI36_05790).
- L-Leucine => L-Leucyl-tRNA. ATP + L-Leucine + tRNA(Leu) <=> AMP + Diphosphate + L-Leucyl-tRNA (R03657, EC 6.1.1.4). Catalysed by leucyl-tRNA synthetase: NI36_09425.
- L-Lysine => L-Lysyl-tRNA. ATP + L-Lysine + tRNA(Lys) <=> AMP + Diphosphate + L-Lysyl-tRNA (R03658, EC 6.1.1.6). Catalysed by lysyl-tRNA synthetase, class II: NI36_02485.
- L-Methionine => L-Methionyl-tRNA. ATP + L-Methionine + tRNA(Met) <=> AMP + Diphosphate + L-Methionyl-tRNA (R03659, EC 6.1.1.10). Catalysed by methionyl-tRNA synthetase: NI36_02335.
- L-Methionyl-tRNA + 10-Formyltetrahydrofolate <=> Tetrahydrofolate + N-Formylmethionyl-tRNA (R03940, EC 2.1.2.9). Catalysed by methionyl-tRNA formyltransferase: NI36_05910.
- L-Phenylalanine => L-Phenylalanyl-tRNA(Phe). ATP + L-Phenylalanine + tRNA(Phe) <=> AMP + Diphosphate + L-Phenylalanyl-tRNA(Phe) (R03660, EC 6.1.1.20). Catalysed by phenylalanyl-tRNA synthetase alpha chain: pheS (NI36_05485); phenylalanyl-tRNA synthetase beta chain: NI36_05490.
- L-Proline => L-Prolyl-tRNA(Pro). ATP + L-Proline + tRNA(Pro) <=> AMP + Diphosphate + L-Prolyl-tRNA(Pro) (R03661, EC 6.1.1.15). Catalysed by prolyl-tRNA synthetase: NI36_06165.
- L-Serine => L-Seryl-tRNA(Ser). ATP + L-Serine + tRNA(Ser) <=> AMP + Diphosphate + L-Seryl-tRNA(Ser) (R03662, EC 6.1.1.11). Catalysed by seryl-tRNA synthetase: NI36_00050.
- L-Threonine => L-Threonyl-tRNA(Thr). ATP + L-Threonine + tRNA(Thr) <=> AMP + Diphosphate + L-Threonyl-tRNA(Thr) (R03663, EC 6.1.1.3). Catalysed by threonyl-tRNA synthetase: NI36_09005.
- L-Tryptophan => L-Tryptophanyl-tRNA(Trp). ATP + L-Tryptophan + tRNA(Trp) <=> AMP + Diphosphate + L-Tryptophanyl-tRNA(Trp) (R03664, EC 6.1.1.2). Catalysed by tryptophanyl-tRNA synthetase: NI36_04730.
- L-Valine => L-Valyl-tRNA(Val). ATP + L-Valine + tRNA(Val) <=> AMP + Diphosphate + L-Valyl-tRNA(Val) (R03665, EC 6.1.1.9). Catalysed by valyl-tRNA synthetase: valS (NI36_08900).
- L-Aspartate => L-Aspartyl-tRNA(Asp). tRNA(Asp) + L-Aspartate + ATP <=> L-Aspartyl-tRNA(Asp) + Diphosphate + AMP (R05577, EC 6.1.1.12). Catalysed by aspartyl-tRNA synthetase: aspS (NI36_08765).
- L-Glutamate => L-Glutamyl-tRNA(Glu). tRNA(Glu) + L-Glutamate + ATP <=> L-Glutamyl-tRNA(Glu) + Diphosphate + AMP (R05578, EC 6.1.1.24). Catalysed by nondiscriminating glutamyl-tRNA synthetase: NI36_02625.
- L-Serine => L-Seryl-tRNA(Sec). ATP + L-Serine + tRNA(Sec) <=> AMP + Diphosphate + L-Seryl-tRNA(Sec) (R08218, EC 6.1.1.11). Catalysed by seryl-tRNA synthetase: NI36_00050.

## Other genes on the map
- NI36_02530: tRNA-Ala [K14218]
- NI36_10010: tRNA-Ala [K14218]
- NI36_02520: tRNA-Arg [K14219]
- NI36_05685: tRNA-Arg [K14219]
- NI36_03895: tRNA-Arg [K14219]
- NI36_10020: tRNA-Arg [K14219]
- NI36_04885: tRNA-Asn [K14220]
- NI36_09730: tRNA-Asn [K14220]
- NI36_10665: tRNA-Asn [K14220]
- NI36_09750: tRNA-Asp [K14221]
- NI36_00100: tRNA-Asp [K14221]
- NI36_09975: tRNA-Asp [K14221]
- NI36_09990: tRNA-Asp [K14221]
- NI36_09940: tRNA-Cys [K14222]
- NI36_10645: tRNA-Gln [K14223]
- NI36_09945: tRNA-Gln [K14223]
- NI36_00095: tRNA-Glu [K14224]
- NI36_09725: tRNA-Glu [K14224]
- NI36_10660: tRNA-Glu [K14224]
- NI36_09735: tRNA-Gly [K14225]
- NI36_02510: tRNA-Gly [K14225]
- NI36_09935: tRNA-Gly [K14225]
- NI36_10070: tRNA-Gly [K14225]
- NI36_10030: tRNA-Gly [K14225]
- NI36_09740: tRNA-His [K14226]
- NI36_09950: tRNA-His [K14226]
- NI36_02540: tRNA-Ile [K14227]
- NI36_10035: tRNA-Leu [K14228]
- NI36_02515: tRNA-Leu [K14228]
- NI36_10025: tRNA-Leu [K14228]
- NI36_09930: tRNA-Leu [K14228]
- NI36_10075: tRNA-Leu [K14228]
- NI36_10040: tRNA-Lys [K14229]
- NI36_02505: tRNA-Lys [K14229]
- NI36_10640: tRNA-Lys [K14229]
- NI36_09755: tRNA-Met [K14230]
- NI36_10005: tRNA-Met [K14230]
- NI36_10000: tRNA-Met [K14230]
- NI36_09980: tRNA-Met [K14230]
- NI36_09745: tRNA-Phe [K14231]
- NI36_09970: tRNA-Phe [K14231]
- NI36_02525: tRNA-Pro [K14232]
- NI36_10015: tRNA-Pro [K14232]
- NI36_02220: tRNA-Ser [K14233]
- NI36_09985: tRNA-Ser [K14233]
- NI36_04880: tRNA-Ser [K14233]
- NI36_09720: tRNA-Ser [K14233]
- NI36_09995: tRNA-Ser [K14233]
- NI36_02500: tRNA-Thr [K14234]
- NI36_09965: tRNA-Thr [K14234]
- NI36_10045: tRNA-Thr [K14234]
- NI36_09955: tRNA-Trp [K14235]
- NI36_10650: tRNA-Tyr [K14236]
- NI36_09960: tRNA-Tyr [K14236]
- NI36_02495: tRNA-Val [K14237]
- NI36_10050: tRNA-Val [K14237]
- NI36_10655: tRNA-Val [K14237]
